# Novobiocin biosynthesis - Neisseria meningitidis 510612 (serogroup A)
KEGG pathway nmx00401
Organism: Neisseria meningitidis 510612 (serogroup A) (Prokaryotes > Bacteria > Betaproteobacteria > Neisseria)
Projected from a reference pathway through KEGG orthologs, so not all of it need apply to this organism.
Only part of this genome's gene assignments is listed here.
Class: Metabolism > Biosynthesis of other secondary metabolites

## Reactions
  L-Tyrosine <=> 3-(4-Hydroxyphenyl)pyruvate. L-Tyrosine + 2-Oxoglutarate <=> 3-(4-Hydroxyphenyl)pyruvate + L-Glutamate (R00734, EC 2.6.1.1, 2.6.1.57, 2.6.1.9). Catalysed by aspartate aminotransferase: aspC (NMA510612_0810); histidinol-phosphate aminotransferase: hisC (NMA510612_1995); aromatic-amino-acid transaminase: tyrB (NMA510612_2182).
